One subsystem of AGORA2 Staphylococcus aureus O11, a genome-scale metabolic model of Staphylococcus aureus O11, version 2.01: 10 reactions and 9 genes.

1. 5aizc decarboxylase, EC 4.1.1.21
   5-amino-1-(5-phospho-D-ribosyl)imidazole-4-carboxylate + H+ -> 5-amino-1-(5-phospho-D-ribosyl)imidazole + CO2  (cytosol)
   Genes: (SaO11_00950 and SaO11_00949) or SaO11_00950 or SaO11_00949

2. adenosine hydrolase, EC 3.2.2.8
   Adenosine + H2O -> Adenine + D-ribose  (cytosol)
   Genes: SaO11_00188

3. Purine-Nucleoside Phosphorylase (Deoxyadenosine), EC 2.4.2.1
   2-deoxyadenosine + phosphate <-> 2-Deoxy-D-ribose 1-phosphate + Adenine  (cytosol)
   Genes: SaO11_01946 or SaO11_00095

4. Purine-Nucleoside Phosphorylase (Deoxyguanosine), EC 2.4.2.1, 2.4.2.4
   Deoxyguanosine + phosphate <-> 2-Deoxy-D-ribose 1-phosphate + Guanine  (cytosol)
   Genes: SaO11_00095 or SaO11_01946

5. Purine-Nucleoside Phosphorylase (Deoxyinosine), EC 2.4.2.1, 2.4.2.4
   Deoxyinosine + phosphate <-> 2-Deoxy-D-ribose 1-phosphate + Hypoxanthine  (cytosol)
   Genes: SaO11_00095 or SaO11_01946

6. Purine-Nucleoside Phosphorylase (Inosine), EC 2.4.2.1, 2.4.2.15
   Inosine + phosphate <-> Hypoxanthine + alpha-D-Ribose 1-phosphate  (cytosol)
   Genes: SaO11_00095 or SaO11_01946

7. Purine-Nucleoside Phosphorylase (Guanosine), EC 2.4.2.1, 2.4.2.15
   Guanosine + phosphate <-> Guanine + alpha-D-Ribose 1-phosphate  (cytosol)
   Genes: SaO11_01946 or SaO11_00095

8. 5-Nucleotidase (IMP), EC 3.1.3.5, 3.1.3.99
   H2O + IMP -> Inosine + phosphate  (cytosol)
   Genes: SaO11_00039

9. xanthine phosphoribosyltransferase, EC 2.4.2.22, 2.4.2.8
   5-Phospho-alpha-D-ribose 1-diphosphate + Xanthine -> Diphosphate + Xanthosine 5-phosphate  (cytosol)
   Genes: 948561.3.1791.peg

10. Xanthine phosphoribosyltransferase, reversible, EC 2.4.2.22, 2.4.2.8
   Diphosphate + Xanthosine 5-phosphate <-> 5-Phospho-alpha-D-ribose 1-diphosphate + Xanthine  (cytosol)
   Genes: SaO11_00490 or SaO11_00394

Genes: SaO11_00950, SaO11_00949, SaO11_00188, SaO11_00039, SaO11_01946, SaO11_00095, 948561.3.1791.peg, SaO11_00490, SaO11_00394

Subsystem: Purine catabolism